Pathway: Integrated stress response (ISR) signaling pathway - Listeria monocytogenes 07PF0776 (serotype 4b)
KEGG pathway lmp04156
Organism: Listeria monocytogenes 07PF0776 (serotype 4b) (Prokaryotes > Bacteria > Bacilli > Listeria)
Derived from the reference map by orthology, which does not show that the pathway is active here.
Class: Cellular Processes > Cell growth and death

[Genes]
MUO_04980: HSP90 family protein [K04079]
MUO_t14407: tRNA-Met [K14230]
MUO_t14411: tRNA-Met [K14230]
MUO_t14413: tRNA-Met [K14230]
MUO_t14465: tRNA-Met [K14230]
dnaK (MUO_07590): molecular chaperone DnaK [K04043]
groEL (MUO_10610): chaperonin GroEL [K04077; EC 5.6.1.7]
